gapfilled_cpd00016_c0 (C-CoMP-STC/GEM-mit1002): Histidine metabolism
Organism: an organism or community that the file does not name
18 reactions and 14 genes.
The model file names no subsystems; reactions are grouped by the subsystem or pathway that their identifiers have in BiGG, VMH, KEGG or MetaCyc, so a group may be only a fragment of its pathway.

- 2-Oxoglutarate + L-histidinol-phosphate <=> L-Glutamate + imidazole acetol-phosphate in the cytosol. 5-Amino-2-oxopentanoate:2-oxoglutarate aminotransferase (EC 2.6.1.9), encoded by 2548.
- L-Glutamate + Formamide => H2O + N-Formimino-L-glutamate in the cytosol. N-Formimino-L-glutamate formiminohydrolase (EC 3.5.3.8), encoded by 878.
- H2O + N-Formimino-L-glutamate <=> NH3 + N-Formyl-L-glutamate in the cytosol. N-Formimino-L-glutamate iminohydrolase (EC 3.5.3.13), no gene assigned.
- H2O + N-Formyl-L-glutamate <=> L-Glutamate + Formate in the cytosol. N-Formyl-L-glutamate amidohydrolase (EC 3.5.1.68), no gene assigned.
- L-Glutamate + 5-Formiminotetrahydrofolate <=> Tetrahydrofolate + N-Formimino-L-glutamate in the cytosol. 5-Formiminotetrahydrofolate:L-glutamate N-formiminotransferase (EC 2.1.2.5), no gene assigned.
- ATP + PRPP => PPi + H+ + Phosphoribosyl-ATP in the cytosol. 1-(5-phospho-D-ribosyl)-ATP:diphosphate phospho-alpha-D-ribosyl-transferase (EC 2.4.2.17), encoded by 2546.
- H2O + Phosphoribosyl-ATP => PPi + 2 H+ + Phosphoribosyl-AMP in the cytosol. Phosphoribosyl-ATP pyrophosphohydrolase (EC 3.6.1.31), encoded by 2553.
- H2O + Phosphoribosyl-AMP <=> phosphoribosylformiminoaicar-phosphate in the cytosol. 1-(5-phospho-D-ribosyl)-AMP 1,6-hydrolase (EC 3.5.4.19), encoded by 2553.
- H+ + phosphoribosylformiminoaicar-phosphate <=> phosphoribulosylformimino-AICAR-phosphate in the cytosol. N-(5'-Phospho-D-ribosylformimino)-5-amino-1- (5''-phospho-D-ribosyl)-4-imidazolecarboxamide ketol-isomerase (EC 5.3.1.16), encoded by 2551.
- L-Glutamine + phosphoribulosylformimino-AICAR-phosphate => L-Glutamate + 2 H+ + D-erythro-imidazol-glycerol-phosphate + AICAR in the cytosol. Imidazole-glycerol-3-phosphate synthase (EC 2.4.2.-, 4.1.3.-, 4.3.2.10), encoded by 2550 or 2552.
- D-erythro-imidazol-glycerol-phosphate => H2O + imidazole acetol-phosphate in the cytosol. D-erythro-1-(Imidazol-4-yl)glycerol 3-phosphate hydro-lyase (EC 4.2.1.19), encoded by 2549.
- H2O + L-histidinol-phosphate => Phosphate + L-Histidinol in the cytosol. L-Histidinol-phosphate phosphohydrolase (EC 3.1.3.15), encoded by 2549.
- NAD + L-Histidinol <=> NADH + H+ + L-Histidinal in the cytosol. L-Histidinol:NAD+ oxidoreductase (EC 1.1.1.23), encoded by 2547.
- H2O + NAD + L-Histidinal => NADH + 2 H+ + L-Histidine in the cytosol. L-Histidinal:NAD+ oxidoreductase (EC 1.1.1.23), encoded by 2547.
- L-Histidine => NH3 + Urocanate in the cytosol. L-histidine ammonia-lyase (urocanate-forming) (EC 4.3.1.3), encoded by 882.
- H+ + 4-Imidazolone-5-propanoate <=> H2O + Urocanate in the cytosol. 4,5-Dihydro-4-oxo-5-imidazolepropanoate hydro-lyase (EC 4.2.1.49), encoded by 881.
- H2O + H+ + 4-Imidazolone-5-propanoate => N-Formimino-L-glutamate in the cytosol. 4-imidazolone-5-propanoate amidohydrolase (EC 3.5.2.7), encoded by 879.
- H2O + NAD + Imidazole acetaldehyde => NADH + 2 H+ + 4-Imidazoleacetate in the cytosol. Imidazole acetaldehyde:NAD+ oxidoreductase (EC 1.2.1.3), encoded by 517 or 3212.

Genes: 2548, 882, 2546, 2549, 2547, 2553, 2551, 879, 2550, 2552, 517, 3212, 878, 881